One subsystem of 1261058.4 (emmamglass/Gardnerella_Pangenome), a genome-scale metabolic model of Gardnerella vaginalis JCP7276: 3 reactions and 4 genes.
The model file names no subsystems; reactions are grouped by the subsystem or pathway that their identifiers have in BiGG, VMH, KEGG or MetaCyc, so a group may be only a fragment of its pathway.
Identifiers like cgy:CGLY_10085 are KEGG genes, often of other species, which seem to stand in for this genome's matching genes.

reaction | equation | compartment | EC | gene rule | PMID
Phosphoglycolate Phosphatase, Glyoxysomal | 2-Phosphoglycolate + H2O → Glycolate + Phosphate | cytosol | 3.1.3.18 | cgy:CGLY_10085 or gvh:HMPREF9231_0751 | -
Formyltetrahydrofolate Hydrolase | 10-Formyltetrahydrofolate + H2O ⇌ Formate + H+ + Tetrahydrofolate | cytosol | 3.5.1.10 | hae:halTADL_3051 | -
1,2-Ethanediol:Nad+ Oxidoreductase | 1,2-Ethanediol + NAD ⇌ NADH + H+ + Glycolaldehyde | cytosol | 1.1.1.77 | gvh:HMPREF9231_0868 | -

Genes: cgy:CGLY_10085, gvh:HMPREF9231_0751, hae:halTADL_3051, gvh:HMPREF9231_0868

Subsystem: Glyoxylate and dicarboxylate metabolism